# Other glycan degradation - Bacillus amyloliquefaciens CC178
KEGG pathway bamc00511
Organism: Bacillus amyloliquefaciens CC178 (Prokaryotes > Bacteria > Bacilli > Bacillus)
Projected from a reference pathway through KEGG orthologs, so not all of it need apply to this organism.
Only part of this genome's gene assignments is listed here.
Class: Metabolism > Glycan biosynthesis and metabolism

Genes:
  U471_19970: glucosylceramidase [K01201; EC 3.2.1.45]
  U471_34170: mannosyl-glycoprotein endo-beta-N-acetylglucosaminidase [K23989; EC 3.2.1.96]
